One subsystem of NCI_ADR_RES_Zielinski_2017_core (PhysiCelldFBA/dfba_sbml_models), a genome-scale metabolic model of Homo sapiens: 38 reactions and 52 genes.
The model file names no subsystems; reactions are grouped by the subsystem or pathway that their identifiers have in BiGG, VMH, KEGG or MetaCyc, so a group may be only a fragment of its pathway.

1. L-alanine reversible transport via proton symport
   L-Alanine [extracellular space] + H+ [extracellular space] ⇌ L-Alanine [cytosol] + H+ [cytosol]
   Genes: SLC36A1

2. L-arginine transport in via sodium symport
   L-Arginine [extracellular space] + Sodium [extracellular space] ⇌ L-Arginine [cytosol] + Sodium [cytosol]
   Genes: SLC6A14

3. L-asparagine transport in via sodium symport
   L-Asparagine [extracellular space] + Sodium [extracellular space] ⇌ L-Asparagine [cytosol] + Sodium [cytosol]
   Genes: SLC6A14 or SLC38A4 or SLC38A2 or SLC38A1

4. choline, sodium cotransport
   Choline [extracellular space] + Sodium [extracellular space] ⇌ Choline [cytosol] + Sodium [cytosol]
   Genes: SLC5A7

5. citrate transport via sodium symport
   Citrate [extracellular space] + 2 Sodium [extracellular space] ⇌ Citrate [cytosol] + 2 Sodium [cytosol]
   Genes: SLC13A2

6. CO2 transporter via diffusion
   CO2 [extracellular space] ⇌ CO2 [cytosol]

7. L-glutamine reversible transport via sodium symport
   L-Glutamine [extracellular space] + Sodium [extracellular space] → L-Glutamine [cytosol] + Sodium [cytosol]
   Genes: SLC6A14 or SLC38A4 or SLC38A2 or SLC38A1

8. glycine reversible transport via proton symport
   Glycine [extracellular space] + H+ [extracellular space] ⇌ Glycine [cytosol] + H+ [cytosol]
   Genes: SLC36A1

9. glycine transport via sodium symport
   Glycine [extracellular space] + Sodium [extracellular space] → Glycine [cytosol] + Sodium [cytosol]
   Genes: SLC6A14 or SLC38A4 or SLC38A2 or SLC38A1

10. H2O transport via diffusion
   H2O [extracellular space] ⇌ H2O [cytosol]
   Genes: SLC5A1

11. L-isoleucine transport in via sodium symport
   L-Isoleucine [extracellular space] + Sodium [extracellular space] → L-Isoleucine [cytosol] + Sodium [cytosol]
   Genes: SLC6A14

12. L-lactate reversible transport via proton symport
   H+ [extracellular space] + L-Lactate [extracellular space] ⇌ H+ [cytosol] + L-Lactate [cytosol]
   Genes: SLC16A1 or SLC16A7 or SLC16A8 or SLC16A3

13. L-leucine transport in via sodium symport
   L-Leucine [extracellular space] + Sodium [extracellular space] → L-Leucine [cytosol] + Sodium [cytosol]
   Genes: SLC6A14 or SLC3A2 or SLC38A4 or SLC38A1 or SLC7A1 or SLC7A2 or SLC7A3

14. L-lysine transport in via sodium symport
   L-Lysine [extracellular space] + Sodium [extracellular space] → L-Lysine [cytosol] + Sodium [cytosol]
   Genes: SLC6A14 or SLC22A5

15. sodium transport (uniport)
   Sodium [extracellular space] → Sodium [cytosol]
   Genes: SLC5A3 or SLC5A5 or SLC5A1

16. sodium proton antiporter (H:NA is 1:1)
   Sodium [cytosol] + H+ [extracellular space] ⇌ H+ [cytosol] + Sodium [extracellular space]
   Genes: SLC9A2 or SLC9A3 or SLC9A4 or SLC9A5 or SLC9A1

17. Na+-K+-Cl- cotransport (NH4+)
   2 Chloride [extracellular space] + Sodium [extracellular space] + Ammonium [extracellular space] ⇌ 2 Chloride [cytosol] + Sodium [cytosol] + Ammonium [cytosol]
   Genes: SLC12A1 or SLC12A2

18. K+-Cl- cotransport
   Chloride [extracellular space] + potassium [extracellular space] ⇌ Chloride [cytosol] + potassium [cytosol]
   Genes: SLC12A5 or SLC12A4 or SLC12A6 or SLC12A7

19. Na+-K+-Cl- cotransport
   2 Chloride [extracellular space] + potassium [extracellular space] + Sodium [extracellular space] ⇌ 2 Chloride [cytosol] + potassium [cytosol] + Sodium [cytosol]
   Genes: SLC12A1 or SLC12A2

20. L-aspartate transport via Na, H symport and K antiport
   potassium [cytosol] + L-Aspartate [extracellular space] + H+ [extracellular space] + 3 Sodium [extracellular space] → L-Aspartate [cytosol] + H+ [cytosol] + 3 Sodium [cytosol] + potassium [extracellular space]
   Genes: SLC1A1 or SLC1A2 or SLC1A3 or SLC1A6 or SLC1A7

21. Diffusion of aspartate into blood
   L-Aspartate [cytosol] → L-Aspartate [extracellular space]

22. Na+/K+ exchanging ATPase, EC 3.6.3.9
   ATP [cytosol] + H2O [cytosol] + Sodium [cytosol] + potassium [extracellular space] → ADP [cytosol] + H+ [cytosol] + potassium [cytosol] + Phosphate [cytosol] + Sodium [extracellular space]
   Genes: (ATP1B1 and ATP1A3) or (ATP1A2 and ATP1B4) or (ATP1B3 and ATP1A1) or (ATP1B1 and ATP1A4) or (ATP1B2 and ATP1A3) or (ATP1B2 and ATP1A1) or (ATP1B2 and ATP1A2) or (ATP1B1 and ATP1A1) or (ATP1B4 and ATP1A1) or (ATP1A4 and ATP1B4) or (ATP1B1 and ATP1A2)

23. Glutamate transport via Na, H symport and K antiport
   potassium [cytosol] + L-Glutamate [extracellular space] + H+ [extracellular space] + 3 Sodium [extracellular space] → L-Glutamate [cytosol] + H+ [cytosol] + 3 Sodium [cytosol] + potassium [extracellular space]
   Genes: SLC1A1 or SLC1A2 or SLC1A3 or SLC1A6 or SLC1A7

24. L-glutamate secretion via secretory vesicle (ATP driven), EC 3.6.3.21
   ATP [cytosol] + L-Glutamate [cytosol] + H2O [cytosol] → ADP [cytosol] + H+ [cytosol] + Phosphate [cytosol] + L-Glutamate [extracellular space]
   Genes: SLC17A6 or SLC17A7 or SLC17A8

25. o2 transport (diffusion)
   O2 [extracellular space] ⇌ O2 [cytosol]

26. L-phenylalanine transport in via sodium symport
   Sodium [extracellular space] + L-Phenylalanine [extracellular space] → Sodium [cytosol] + L-Phenylalanine [cytosol]
   Genes: SLC6A14 or SLC38A4 or SLC38A2 or SLC38A1 or SLC7A1 or SLC7A2 or SLC7A3

27. phosphate mitochondrial transport via proton symport
   2 H+ [cytosol] + Phosphate [cytosol] ⇌ 2 H+ [mitochondrion] + Phosphate [mitochondrion]

28. phosphate transport in/out via Na+ symporter
   1.5 Sodium [extracellular space] + Phosphate [extracellular space] ⇌ 1.5 Sodium [cytosol] + Phosphate [cytosol]
   Genes: SLC20A1 or SLC20A2

29. L-proline reversible transport via proton symport
   H+ [extracellular space] + L-Proline [extracellular space] ⇌ H+ [cytosol] + L-Proline [cytosol]
   Genes: SLC36A1

30. Na+/Proline-L symporter
   Sodium [extracellular space] + L-Proline [extracellular space] → Sodium [cytosol] + L-Proline [cytosol]
   Genes: SLC38A4 or SLC38A2 or SLC38A1

31. L-serine via sodium symport
   Sodium [extracellular space] + L-Serine [extracellular space] ⇌ Sodium [cytosol] + L-Serine [cytosol]
   Genes: SLC6A14 or SLC38A4 or SLC38A2 or SLC38A1

32. L-threonine  via sodium symport
   Sodium [extracellular space] + L-Threonine [extracellular space] → Sodium [cytosol] + L-Threonine [cytosol]
   Genes: SLC6A14 or SLC38A2 or SLC38A1

33. L-tryptophan transport in via sodium symport
   Sodium [extracellular space] + L-Tryptophan [extracellular space] → Sodium [cytosol] + L-Tryptophan [cytosol]
   Genes: SLC6A14

34. L-tyrosine transport in via sodium symport
   Sodium [extracellular space] + L-Tyrosine [extracellular space] → Sodium [cytosol] + L-Tyrosine [cytosol]
   Genes: SLC6A14

35. Urea transport via facilitate diffusion
   Urea [extracellular space] ⇌ Urea [cytosol]
   Genes: SLC14A1 or SLC14A2 or SLC5A5 or SLC5A1

36. L-valine transport in via sodium symport
   Sodium [extracellular space] + L-Valine [extracellular space] → Sodium [cytosol] + L-Valine [cytosol]
   Genes: SLC6A14

37. chloride transport via bicarbonate countertransport (2:1)
   Bicarbonate [cytosol] + 2 Chloride [extracellular space] → 2 Chloride [cytosol] + Bicarbonate [extracellular space]
   Genes: SLC26A6 or SLC26A6 or SLC26A6

38. bicarbonate transport (Na/HCO3 cotransport)
   Bicarbonate [extracellular space] + Sodium [extracellular space] ⇌ Bicarbonate [cytosol] + Sodium [cytosol]
   Genes: SLC4A7

Genes: SLC36A1, SLC6A14, SLC38A4, SLC38A2, SLC38A1, SLC1A1, SLC1A2, SLC1A3, SLC1A6, SLC1A7, SLC5A7, SLC13A2, SLC26A6, SLC17A6, SLC17A7, SLC17A8, SLC5A1, SLC4A7, SLC12A5, SLC12A4, SLC12A6, SLC12A7, SLC16A1, SLC16A7, SLC16A8, SLC16A3, SLC3A2, SLC7A1, SLC7A2, SLC7A3, SLC22A5, SLC5A3, SLC5A5, SLC9A2, SLC9A3, SLC9A4, SLC9A5, SLC9A1, SLC12A1, SLC12A2, ATP1B1, ATP1A3, ATP1A2, ATP1B4, ATP1B3, ATP1A1, ATP1A4, ATP1B2, SLC20A1, SLC20A2, SLC14A1, SLC14A2

Subsystem: Transport, extracellular